AGORA2 Escherichia coli PA32: genome-scale metabolic model of Escherichia coli PA32 (version 2.01)
AGORA2 reconstructs the metabolism of human-associated microbes: drafts from KBase/ModelSEED refined with the DEMETER pipeline (Heinken et al. 2023, PMID 36658342).

The model has 3145 reactions, 2579 metabolites and 900 genes. Metabolites by compartment: cytosol 1483, extracellular space 548, periplasm 548.

Subsystems (reactions, genes):
- Transport, periplasmatic: 1130, 0
- Exchange/demand reaction: 570, 105
- Glycerophospholipid metabolism: 190, 31
- Drug metabolism: 184, 4
- Fatty acid synthesis: 126, 10
- Nucleotide interconversion: 77, 47
- Arginine and proline metabolism: 36, 36
- Cell wall biosynthesis: 36, 22
- Reactions with no subsystem: 36, 14
- Glycolysis/gluconeogenesis: 33, 42
- Lipopolysaccharide biosynthesis: 30, 22
- Valine, leucine, and isoleucine metabolism: 29, 28
- Ubiquinone and other terpenoid-quinone biosynthesis: 27, 17
- Phenylalanine metabolism: 25, 24
- Pentose phosphate pathway: 25, 19
- Pyruvate metabolism: 24, 34
- Folate metabolism: 24, 19
- Citric acid cycle: 23, 31
- Pyrimidine synthesis: 23, 17
- Methionine and cysteine metabolism: 20, 22
- Vitamin B12 metabolism: 20, 13
- Starch and sucrose metabolism: 20, 14
- Glycine, serine, alanine, and threonine metabolism: 20, 23
- Fructose and mannose metabolism: 19, 22
- Peptide metabolism: 18, 9
- NAD metabolism: 18, 16
- Biotin metabolism: 17, 9
- Terpenoid backbone biosynthesis: 16, 9
- Lysine metabolism: 15, 11
- Vitamin B6 metabolism: 14, 15
- Purine catabolism: 14, 15
- Pentose and glucuronate interconversions: 14, 15
- Thiamine metabolism: 14, 14
- Vitamin B2 metabolism: 14, 13
- Aminosugar metabolism: 13, 13
- Purine synthesis: 13, 11
- Histidine metabolism: 13, 10
- Glyoxylate and dicarboxylate metabolism: 13, 20
- CoA synthesis: 12, 11
- Pyrimidine catabolism: 12, 7
- Propanoate metabolism: 11, 12
- Tryptophan metabolism: 11, 12
- Glutamate metabolism: 10, 17
- Fatty acid oxidation: 10, 10
- Alanine and aspartate metabolism: 10, 12
- Heme synthesis: 9, 8
- Butanoate metabolism: 8, 7
- Glutathione metabolism: 8, 14
- Galactose metabolism: 8, 9
- Urea cycle: 7, 10
- Sulfur metabolism: 7, 9
- Ascorbate and aldarate metabolism: 6, 4
- Nitrogen metabolism: 6, 3
- Tyrosine metabolism: 5, 6
- Unassigned: 5, 3
- Nucleotide salvage pathway: 4, 4
- Others: 4, 4
- Cholesterol metabolism: 4, 3
- Bile acid metabolism: 3, 0
- Tetrahydrobiopterin metabolism: 3, 2
- Plant polysaccharide degradation: 3, 1
- Inositol phosphate metabolism: 3, 1
- ROS detoxification: 3, 8
- Aminobenzoate degradation: 2, 2
- Beta-alanine metabolism: 2, 2
- Biosynthesis of siderophore group nonribosomal peptides: 2, 2
- Nucleotide sugar metabolism: 2, 2
- tRNA Charging: 2, 2
- Carbon fixation pathways in prokaryotes: 1, 2
- Benzoate degradation: 1, 0
- Transport, extracellular: 1, 0
- Heparan sulfate degradation: 1, 2
- Miscellaneous: 1, 2
- Squalene and cholesterol synthesis: 1, 1
- Oxidative phosphorylation: 1, 1
- Lipoate metabolism: 1, 1
- Selenoamino acid metabolism: 1, 1
- Naphthalene degradation: 1, 1